Amino sugar and nucleotide sugar metabolism in an organism or community that the file does not name
Subsystem of TBhypo3463 (joshamilton/Hamilton_acI_2017), a genome-scale metabolic model of an organism or community that the file does not name. It holds 6 reactions and 7 genes.
The model file names no subsystems; reactions are grouped by the subsystem or pathway that their identifiers have in BiGG, VMH, KEGG or MetaCyc, so a group may be only a fragment of its pathway.

1. Acetyl-CoA:D-glucosamine-1-phosphate N-acetyltransferase (rxn03638_c), EC 2.3.1.157
   D-Glucosamine1-phosphate → N-Acetyl-D-glucosamine1-phosphate  (cytosol)
   Genes: (TBhypo3463_CDS_1511 or TBhypo3463_CDS_1489 or TBhypo3463_CDS_1995) and (TBhypo3463_CDS_1511 or TBhypo3463_CDS_1489 or TBhypo3463_CDS_1995)

2. UTP:N-acetyl-alpha-D-glucosamine-1-phosphate uridylyltransferase (rxn00293_c), EC 2.7.7.23
   UTP + N-Acetyl-D-glucosamine1-phosphate ⇌ UDP-N-acetylglucosamine  (cytosol)
   Genes: (TBhypo3463_CDS_1511 or TBhypo3463_CDS_1489 or TBhypo3463_CDS_1995) and (TBhypo3463_CDS_1511 or TBhypo3463_CDS_1489 or TBhypo3463_CDS_1995)

3. Phosphoenolpyruvate:UDP-N-acetyl-D-glucosamine (rxn00461_c), EC 2.5.1.7
   UDP-N-acetylglucosamine + Phosphoenolpyruvate ⇌ UDP-N-acetylglucosamine enolpyruvate  (cytosol)
   Genes: TBhypo3463_CDS_2101

4. UDP-N-acetylmuramate:NADP+ oxidoreductase (rxn02285_c), EC 1.1.1.158, 1.3.1.98
   UDP-MurNAc ⇌ UDP-N-acetylglucosamine enolpyruvate  (cytosol)
   Genes: TBhypo3463_CDS_2123

5. UDP-N-acetyl-D-glucosamine 4-epimerase (rxn00295_c), EC 5.1.3.2, 5.1.3.7
   UDP-N-acetylglucosamine ⇌ UDP-N-acetyl-D-galactosamine  (cytosol)
   Genes: TBhypo3463_CDS_1897

6. D-Glucosamine 1-phosphate 1,6-phosphomutase (rxn01485_c), EC 5.4.2.10
   D-Glucosamine1-phosphate ⇌ D-Glucosamine phosphate  (cytosol)
   Genes: TBhypo3463_CDS_1463